Reactions with no subsystem in Oryza sativa Japonica Group
Subsystem of Os_PlantSeed_SEED_model (rtsantos3/RiceMM), a genome-scale metabolic model of Oryza sativa Japonica Group. It holds 40 reactions and 57 genes.

- Glyoxalate + L-Methionine ⇌ Glycine + 4-methylthio 2-oxobutyrate in the cytosol. L-Methionine:glyoxylate aminotransferase (EC 2.6.1.73), encoded by unknown gene.
- 0.13 L-Glutamate [cytosol] + 0.15 Glycine [cytosol] + 0.161 L-Alanine [cytosol] + 0.096 L-Lysine [cytosol] + 0.098 L-Aspartate [cytosol] + 0.11 L-Arginine [cytosol] + 0.071 L-Glutamine [cytosol] + 0.1 L-Serine [cytosol] + 0.049 L-Methionine [cytosol] + 0.024 L-Tryptophan [cytosol] + 0.074 L-Phenylalanine [cytosol] + 0.049 L-Tyrosine [cytosol] + 0.029 L-Cysteine [cytosol] + 0.172 L-Leucine [cytosol] + 0.038 L-Histidine [cytosol] + 0.096 L-Proline [cytosol] + 0.056 L-Asparagine [cytosol] + 0.127 L-Valine [cytosol] + 0.096 L-Threonine [cytosol] + 0.083 L-Isoleucine [cytosol] + 0.027 ATP [cytosol] + 0.026 CTP [cytosol] + 0.026 GTP [cytosol] + 0.027 UTP [cytosol] + 0.03 dATP [cytosol] + 0.026 dCTP [cytosol] + 0.026 dGTP [cytosol] + 0.03 TTP [cytosol] + 1.59 ALPHA-D-GLUCOSE [cytosol] + 0.2271 FRUCTOSE [cytosol] + 0.766 UDP-xylose [cytosol] + 0.0377 beta-D-Ribofuranose [cytosol] + 0.13 Glycerol-3-phosphate [cytosol] + 0.076 Ferulate [cytosol] + 0.55 4-Coumarate [cytosol] + 0.329 Palmitate [cytosol] + 0.015 Oleate [cytosol] + 0.011 ocdca [cytosol] + 0.0001 BIOT [cytosol] + 0.0001 TPP [cytosol] + 0.0001 Pyridoxal phosphate [cytosol] + 0.0003 NAD [cytosol] + 0.00015 NADH [cytosol] + 0.00013 NADP [cytosol] + 0.0001 NADPH [cytosol] + 0.0001 FAD [cytosol] + 0.0001 FMN [cytosol] + 0.000136 CoA [cytosol] + 0.0001 Tetrahydrofolate [cytosol] + 0.0001 5-Formyltetrahydrofolate [cytosol] + 0.0001 10-Formyltetrahydrofolate [cytosol] + 0.0001 5-10-Methenyltetrahydrofolate [cytosol] + 0.0001 5-10-Methylenetetrahydrofolate [cytosol] + 0.0001 5-Methyltetrahydrofolate [cytosol] + 0.0001 2,3-dimethoxy-5-methyl-6-[(2E,6E,10E,14E,18E,22E,26E,30E)-3,7,11,15,19,23,27,31,35-nonamethylhexatriaconta-2,6,10,14,18,22,26,30,34-nonaen-1-yl]benzene-1,4-diol [cytosol] + 0.000155 Plastoquinol-9 [cytosol] + 0.000543 S-Adenosyl-L-methionine [cytosol] + 0.001 Phosphopantetheine [cytosol] + 0.000975 Phytonadiol [stroma] + 0.0757 Oxaloacetate [cytosol] + 0.037 L-Malate [cytosol] + 0.013 Citrate [cytosol] + 0.086 cis-Aconitate [cytosol] + 0.039 L-Lactate [cytosol] + 0.307 K+ [cytosol] + 0.21 Cl- [cytosol] + 30 ATP [cytosol] + 30 H2O [cytosol] → 0.218 PPi [cytosol] + 0.766 UDP [cytosol] + 30 ADP [cytosol] + 30 Phosphate [cytosol] + 30 H+ [cytosol] + Biomass [cytosol]. Plant Leaf Core, no gene assigned.
- 0.13 L-Glutamate [cytosol] + 0.15 Glycine [cytosol] + 0.161 L-Alanine [cytosol] + 0.096 L-Lysine [cytosol] + 0.098 L-Aspartate [cytosol] + 0.11 L-Arginine [cytosol] + 0.071 L-Glutamine [cytosol] + 0.1 L-Serine [cytosol] + 0.049 L-Methionine [cytosol] + 0.024 L-Tryptophan [cytosol] + 0.074 L-Phenylalanine [cytosol] + 0.049 L-Tyrosine [cytosol] + 0.029 L-Cysteine [cytosol] + 0.172 L-Leucine [cytosol] + 0.038 L-Histidine [cytosol] + 0.096 L-Proline [cytosol] + 0.056 L-Asparagine [cytosol] + 0.127 L-Valine [cytosol] + 0.096 L-Threonine [cytosol] + 0.083 L-Isoleucine [cytosol] + 0.027 ATP [cytosol] + 0.026 CTP [cytosol] + 0.026 GTP [cytosol] + 0.027 UTP [cytosol] + 0.03 dATP [cytosol] + 0.026 dCTP [cytosol] + 0.026 dGTP [cytosol] + 0.03 TTP [cytosol] + 1.59 ALPHA-D-GLUCOSE [cytosol] + 0.2271 FRUCTOSE [cytosol] + 0.766 UDP-xylose [cytosol] + 0.0377 beta-D-Ribofuranose [cytosol] + 0.13 Glycerol-3-phosphate [cytosol] + 0.076 Ferulate [cytosol] + 0.55 4-Coumarate [cytosol] + 0.329 Palmitate [cytosol] + 0.015 Oleate [cytosol] + 0.011 ocdca [cytosol] + 0.0001 BIOT [cytosol] + 0.0001 TPP [cytosol] + 0.0001 Pyridoxal phosphate [cytosol] + 0.0003 NAD [cytosol] + 0.00015 NADH [cytosol] + 0.00013 NADP [cytosol] + 0.0001 NADPH [cytosol] + 0.0001 FAD [cytosol] + 0.0001 FMN [cytosol] + 0.000136 CoA [cytosol] + 0.0001 Tetrahydrofolate [cytosol] + 0.0001 5-Formyltetrahydrofolate [cytosol] + 0.0001 10-Formyltetrahydrofolate [cytosol] + 0.0001 5-10-Methenyltetrahydrofolate [cytosol] + 0.0001 5-10-Methylenetetrahydrofolate [cytosol] + 0.0001 5-Methyltetrahydrofolate [cytosol] + 0.0001 2,3-dimethoxy-5-methyl-6-[(2E,6E,10E,14E,18E,22E,26E,30E)-3,7,11,15,19,23,27,31,35-nonamethylhexatriaconta-2,6,10,14,18,22,26,30,34-nonaen-1-yl]benzene-1,4-diol [cytosol] + 0.000155 Plastoquinol-9 [cytosol] + 0.000543 S-Adenosyl-L-methionine [cytosol] + 0.001 Phosphopantetheine [cytosol] + 0.000975 Phytonadiol [stroma] + 0.0757 Oxaloacetate [cytosol] + 0.037 L-Malate [cytosol] + 0.013 Citrate [cytosol] + 0.086 cis-Aconitate [cytosol] + 0.039 L-Lactate [cytosol] + 0.307 K+ [cytosol] + 0.21 Cl- [cytosol] + 30 ATP [cytosol] + 30 H2O [cytosol] → 0.218 PPi [cytosol] + 0.766 UDP [cytosol] + 30 ADP [cytosol] + 30 Phosphate [cytosol] + 30 H+ [cytosol] + Biomass [cytosol]. Plant_Leaf, no gene assigned.
- Pyruvate + L-Methionine ⇌ L-Alanine + 4-methylthio 2-oxobutyrate in the cytosol. R15-RXN (EC 2.6.1.88), encoded by unknown gene.
- UDP-glucose + Pyridoxol ⇌ UDP + 5'-O-beta-D-Glucosylpyridoxine in the cytosol. UDPglucose:pyridoxine 5'-O-beta-D-glucosyltransferase (EC 2.4.1.160), encoded by unknown gene.
- Isopentenyldiphosphate + pendp → PPi + H+ + all-trans-Hexaprenyl diphosphate in the stroma. PPTT (EC 2.5.1.-, 2.5.1.33), encoded by LOC_Os06g46450 or LOC_Os08g09370 or LOC_Os12g17320.
- Isopentenyldiphosphate + all-trans-Hexaprenyl diphosphate → PPi + H+ + all-trans-Heptaprenyl diphosphate in the stroma. trans-hexaprenyltranstransferase (EC 2.5.1.-, 2.5.1.30), encoded by LOC_Os06g46450 or LOC_Os08g09370 or LOC_Os12g17320.
- Isopentenyldiphosphate + all-trans-Heptaprenyl diphosphate → PPi + H+ + (2E,6E,10E,14E,18E,22E,26E)-3,7,11,15,19,23,27,31-octamethyldotriaconta-2,6,10,14,18,22,26,30-octaen-1-yl diphosphate in the stroma. OPPSYN-RXN (EC 2.5.1.-), encoded by LOC_Os06g46450 or LOC_Os08g09370 or LOC_Os12g17320.
- Isopentenyldiphosphate + (2E,6E,10E,14E,18E,22E,26E)-3,7,11,15,19,23,27,31-octamethyldotriaconta-2,6,10,14,18,22,26,30-octaen-1-yl diphosphate → PPi + H+ + Solanesyl diphosphate in the stroma. (E)-octaprenyl-diphosphate:isopentenyl-diphosphate (EC 2.5.1.-, 2.5.1.84, 2.5.1.85), encoded by LOC_Os06g46450 or LOC_Os08g09370 or LOC_Os12g17320.
- Isopentenyldiphosphate + Solanesyl diphosphate → PPi + H+ + all trans Decaprenyl diphosphate in the stroma. (E)-nonaprenyl-diphosphate:isopentenyl-diphosphatenonaprenyltranstransferase (EC 2.5.1.-), encoded by LOC_Os06g46450 or LOC_Os08g09370 or LOC_Os12g17320.
- Isopentenyldiphosphate + pendp → PPi + H+ + all-trans-Hexaprenyl diphosphate in the matrix. PPTT (EC 2.5.1.-, 2.5.1.33), encoded by LOC_Os06g46450 or LOC_Os08g09370 or LOC_Os12g17320.
- Isopentenyldiphosphate + all-trans-Hexaprenyl diphosphate → PPi + H+ + all-trans-Heptaprenyl diphosphate in the matrix. trans-hexaprenyltranstransferase (EC 2.5.1.-, 2.5.1.30), encoded by LOC_Os06g46450 or LOC_Os08g09370 or LOC_Os12g17320.
- Isopentenyldiphosphate + all-trans-Heptaprenyl diphosphate → PPi + H+ + (2E,6E,10E,14E,18E,22E,26E)-3,7,11,15,19,23,27,31-octamethyldotriaconta-2,6,10,14,18,22,26,30-octaen-1-yl diphosphate in the matrix. OPPSYN-RXN (EC 2.5.1.-), encoded by LOC_Os06g46450 or LOC_Os08g09370 or LOC_Os12g17320.
- Isopentenyldiphosphate + (2E,6E,10E,14E,18E,22E,26E)-3,7,11,15,19,23,27,31-octamethyldotriaconta-2,6,10,14,18,22,26,30-octaen-1-yl diphosphate → PPi + H+ + Solanesyl diphosphate in the matrix. (E)-octaprenyl-diphosphate:isopentenyl-diphosphate (EC 2.5.1.-, 2.5.1.84, 2.5.1.85), encoded by LOC_Os06g46450 or LOC_Os08g09370 or LOC_Os12g17320.
- Isopentenyldiphosphate + Solanesyl diphosphate → PPi + H+ + all trans Decaprenyl diphosphate in the matrix. (E)-nonaprenyl-diphosphate:isopentenyl-diphosphatenonaprenyltranstransferase (EC 2.5.1.-), encoded by LOC_Os06g46450 or LOC_Os08g09370 or LOC_Os12g17320.
- Isopentenyldiphosphate + pendp → PPi + H+ + all-trans-Hexaprenyl diphosphate in the endoplasmic_Reticulum. PPTT (EC 2.5.1.-, 2.5.1.33), encoded by LOC_Os12g17320.
- Isopentenyldiphosphate + all-trans-Hexaprenyl diphosphate → PPi + H+ + all-trans-Heptaprenyl diphosphate in the endoplasmic_Reticulum. trans-hexaprenyltranstransferase (EC 2.5.1.-, 2.5.1.30), encoded by LOC_Os12g17320.
- Isopentenyldiphosphate + all-trans-Heptaprenyl diphosphate → PPi + H+ + (2E,6E,10E,14E,18E,22E,26E)-3,7,11,15,19,23,27,31-octamethyldotriaconta-2,6,10,14,18,22,26,30-octaen-1-yl diphosphate in the endoplasmic_Reticulum. OPPSYN-RXN (EC 2.5.1.-), encoded by LOC_Os12g17320.
- Isopentenyldiphosphate + (2E,6E,10E,14E,18E,22E,26E)-3,7,11,15,19,23,27,31-octamethyldotriaconta-2,6,10,14,18,22,26,30-octaen-1-yl diphosphate → PPi + H+ + Solanesyl diphosphate in the endoplasmic_Reticulum. (E)-octaprenyl-diphosphate:isopentenyl-diphosphate (EC 2.5.1.-, 2.5.1.84, 2.5.1.85), encoded by LOC_Os12g17320.
- Isopentenyldiphosphate + Solanesyl diphosphate → PPi + H+ + all trans Decaprenyl diphosphate in the endoplasmic_Reticulum. (E)-nonaprenyl-diphosphate:isopentenyl-diphosphatenonaprenyltranstransferase (EC 2.5.1.-), encoded by LOC_Os12g17320.
- 2 H2O + 2 H+ + 3 Malonyl-CoA → 2 O2 + 2 CoA + 2 CO2 + Pimeloyl-CoA in the cytosol. Hypothetical enzyme, encoded by unknown gene.
- ATP + CoA + Nervonic acid → PPi + AMP + Nervonoyl-CoA in the stroma. 15-tetracosenoate-CoA ligase (EC 6.2.1.3), encoded by LOC_Os11g06880 or LOC_Os12g07110.
- ATP + CoA + Nervonic acid → PPi + AMP + Nervonoyl-CoA in the endoplasmic_Reticulum. 15-tetracosenoate-CoA ligase (EC 6.2.1.3), encoded by LOC_Os05g04170 or LOC_Os05g25310 or LOC_Os11g06880 or LOC_Os12g07110.
- ATP + CoA + Nervonic acid → PPi + AMP + Nervonoyl-CoA in the peroxisome. 15-tetracosenoate-CoA ligase (EC 6.2.1.3), encoded by LOC_Os11g04980 or LOC_Os12g04990.
- Acetyl-CoA + L-Serine + H2S → CoA + Acetate + L-Cysteine in the cytosol. CYSSYNMULTI-RXN, encoded by (LOC_Os06g05690 or LOC_Os06g05700 or LOC_Os06g36840) and (LOC_Os01g52260 or LOC_Os03g04140 or LOC_Os05g45710).
- Acetyl-CoA + L-Serine + H2S → CoA + Acetate + L-Cysteine in the stroma. CYSSYNMULTI-RXN, encoded by LOC_Os04g08350 and unknown gene.
- Acetyl-CoA + L-Serine + H2S → CoA + Acetate + L-Cysteine in the matrix. CYSSYNMULTI-RXN, encoded by LOC_Os04g08350 and unknown gene.
- ATP + NADPH + L-Glutamate + H+ ⇌ NADP + ADP + Phosphate + L-Glutamate5-semialdehyde in the cytosol. PROLINE_MULTIc, encoded by unknown gene.
- ATP + NADPH + L-Glutamate + H+ ⇌ NADP + ADP + Phosphate + L-Glutamate5-semialdehyde in the stroma. PROLINE_MULTIc, encoded by unknown gene.
- UDP-glucose + H+ + ABEE ⇌ UDP + p-PAPA-Glc in the cytosol. UDP-glucose:4-aminobenzoate acylglucosyltransferase, encoded by LOC_Os03g48740 or LOC_Os04g12710 or LOC_Os04g12720 or LOC_Os04g12900 or LOC_Os04g12950 or LOC_Os04g12970 or LOC_Os04g12980 or LOC_Os09g34214.
- ATP + CoA + Succinylbenzoate ⇌ ADP + Phosphate + Succinylbenzoyl-CoA in the stroma. RXN-7614 (EC 6.2.1.26), encoded by LOC_Os08g03630.
- ATP + CoA + Succinylbenzoate ⇌ ADP + Phosphate + Succinylbenzoyl-CoA in the peroxisome. RXN-7614 (EC 6.2.1.26), encoded by LOC_Os08g03630.
- hn + Oxidized-ferredoxins + Plastocyanin-Reduced → Oxidized-Plastocyanins + Reduced-ferredoxins in the stroma. photosystem I (EC 1.97.1.12), encoded by (LOC_Os01g57964 or LOC_Os04g16760 or LOC_Os05g01675 or LOC_Os10g21250 or LOC_Os10g38229) and (LOC_Os01g57962 or LOC_Os10g21248 or LOC_Os10g38234) and (LOC_Os01g57966 or LOC_Os04g16736 or LOC_Os04g16762 or LOC_Os10g21254 or LOC_Os10g38216) and (LOC_Os01g58049 or LOC_Os02g24604 or LOC_Os06g39744) and (LOC_Os06g46436 or LOC_Os07g22498 or LOC_Os10g21406) and LOC_Os08g44680 and LOC_Os03g56670 and LOC_Os07g25430 and unknown gene and LOC_Os09g30340 and LOC_Os12g08770 and LOC_Os04g33830 and (LOC_Os07g28610 or LOC_Os10g39150) and unknown genes and LOC_Os07g05480 and unknown gene.
- ATP + 2 H+ + Red-Thioredoxin → H2O + dATP + Ox-Thioredoxin in the cytosol. Ribonucleotide reductase ATP, encoded by (LOC_Os02g56100 or LOC_Os06g07210) and (LOC_Os06g03720 or LOC_Os06g14620).
- GTP + 2 H+ + Red-Thioredoxin → H2O + dGTP + Ox-Thioredoxin in the cytosol. Ribonucleotide reductase GTP, encoded by (LOC_Os02g56100 or LOC_Os06g07210) and (LOC_Os06g03720 or LOC_Os06g14620).
- CTP + 2 H+ + Red-Thioredoxin → H2O + dCTP + Ox-Thioredoxin in the cytosol. Ribonucleotide reductase CTP, encoded by (LOC_Os02g56100 or LOC_Os06g07210) and (LOC_Os06g03720 or LOC_Os06g14620).
- UTP + 2 H+ + Red-Thioredoxin → H2O + dUTP + Ox-Thioredoxin in the cytosol. Ribonucleotide reductase UTP, encoded by (LOC_Os02g56100 or LOC_Os06g07210) and (LOC_Os06g03720 or LOC_Os06g14620).
- H+ + 5-Deoxyribose-1-phosphate ⇌ 5 deoxy D ribulose 1 phosphate in the cytosol. 5 drp i, encoded by unknown gene.
- 5 deoxy D ribulose 1 phosphate ⇌ 2 H+ + Acetaldehyde + Glycerone-phosphate in the cytosol. 5 drlp a, encoded by unknown gene.
- CO ⇌ CO_b in the extracellular. EX_CO, no gene assigned.

Genes: LOC_Os06g46450, LOC_Os08g09370, LOC_Os12g17320, LOC_Os11g06880, LOC_Os12g07110, LOC_Os05g04170, LOC_Os05g25310, LOC_Os11g04980, LOC_Os12g04990, LOC_Os06g05690, LOC_Os06g05700, LOC_Os06g36840, LOC_Os01g52260, LOC_Os03g04140, LOC_Os05g45710, LOC_Os04g08350, LOC_Os03g48740, LOC_Os04g12710, LOC_Os04g12720, LOC_Os04g12900, LOC_Os04g12950, LOC_Os04g12970, LOC_Os04g12980, LOC_Os09g34214, LOC_Os08g03630, LOC_Os01g57964, LOC_Os04g16760, LOC_Os05g01675, LOC_Os10g21250, LOC_Os10g38229, LOC_Os01g57962, LOC_Os10g21248, LOC_Os10g38234, LOC_Os01g57966, LOC_Os04g16736, LOC_Os04g16762, LOC_Os10g21254, LOC_Os10g38216, LOC_Os01g58049, LOC_Os02g24604, LOC_Os06g39744, LOC_Os06g46436, LOC_Os07g22498, LOC_Os10g21406, LOC_Os08g44680, LOC_Os03g56670, LOC_Os07g25430, LOC_Os09g30340, LOC_Os12g08770, LOC_Os04g33830, LOC_Os07g28610, LOC_Os10g39150, LOC_Os07g05480, LOC_Os02g56100, LOC_Os06g07210, LOC_Os06g03720, LOC_Os06g14620